One subsystem of Ochrobactrum_A_rhizosphaerae_MAG_03_testmultiplegenomes (TheMEMOLab/SalmonMicrobialGenomeAtlas_SMGA), a genome-scale metabolic model of an organism or community that the file does not name: 22 reactions and 18 genes.

1. 4-amino-4-deoxychorismate synthase, EC 2.6.1.85
   chorismate + L-glutamine → 4-amino-4-deoxychorismate + L-glutamate  (cytosol)
   Genes: Ochrobactrum_A_rhizosphaerae_MAG_03__testmultiplegenomes.RAST.CDS.694

2. 4-aminobenzoate synthase, EC 4.1.3.38
   4-amino-4-deoxychorismate → 4-Aminobenzoate + H+ + Pyruvate  (cytosol)
   Genes: Ochrobactrum_A_rhizosphaerae_MAG_03__testmultiplegenomes.RAST.CDS.695

3. dihydropteroate synthase
   2-Amino-4-hydroxy-6-hydroxymethyl-7,8-dihydropteridine + 4-Aminobenzoate → Dihydropteroate + H2O  (cytosol)
   Genes: Ochrobactrum_A_rhizosphaerae_MAG_03__testmultiplegenomes.RAST.CDS.262 or Ochrobactrum_A_rhizosphaerae_MAG_03__testmultiplegenomes.RAST.CDS.264

4. dihydrofolate synthase, EC 6.3.2.12, 6.3.2.17
   ATP + Dihydropteroate + L-glutamate → ADP + 7,8-Dihydrofolate + H+ + phosphate  (cytosol)
   Genes: Ochrobactrum_A_rhizosphaerae_MAG_03__testmultiplegenomes.RAST.CDS.3246 and Ochrobactrum_A_rhizosphaerae_MAG_03__testmultiplegenomes.RAST.CDS.3246

5. dihydrofolate reductase
   7,8-Dihydrofolate + NADP+ ⇌ Folate + NADPH  (cytosol)
   Genes: Ochrobactrum_A_rhizosphaerae_MAG_03__testmultiplegenomes.RAST.CDS.2362 or (Ochrobactrum_A_rhizosphaerae_MAG_03__testmultiplegenomes.RAST.CDS.1642 or Ochrobactrum_A_rhizosphaerae_MAG_03__testmultiplegenomes.RAST.CDS.2440)

6. Dihydrofolate Reductase, EC 1.5.1.3
   7,8-Dihydrofolate + H+ + NADPH ⇌ NADP+ + 5,6,7,8-Tetrahydrofolate  (cytosol)
   Genes: Ochrobactrum_A_rhizosphaerae_MAG_03__testmultiplegenomes.RAST.CDS.2362 or (Ochrobactrum_A_rhizosphaerae_MAG_03__testmultiplegenomes.RAST.CDS.1642 or Ochrobactrum_A_rhizosphaerae_MAG_03__testmultiplegenomes.RAST.CDS.2440)

7. rxn03005
   N2-Formyl-N1-(5-phospho-D-ribosyl)glycinamide + 2 H+ + 5,6,7,8-Tetrahydrofolate ⇌ N1-(5-Phospho-D-ribosyl)glycinamide + H2O + 5,10-Methenyltetrahydrofolate  (cytosol)
   Genes: Ochrobactrum_A_rhizosphaerae_MAG_03__testmultiplegenomes.RAST.CDS.2371

8. aminomethyltransferase
   5-formyltetrahydrofolate(2-) + H+ ⇌ H2O + 5,10-Methenyltetrahydrofolate  (cytosol)
   Genes: Ochrobactrum_A_rhizosphaerae_MAG_03__testmultiplegenomes.RAST.CDS.3287

9. Methenyltetrahydrofolate Cyclohydrolase, EC 1.5.1.15, 3.5.4.9
   H2O + 5,10-Methenyltetrahydrofolate ⇌ 10-Formyltetrahydrofolate + H+  (cytosol)
   Genes: Ochrobactrum_A_rhizosphaerae_MAG_03__testmultiplegenomes.RAST.CDS.2898

10. Folylpolyglutamate Synthetase (10Fthf)
   10-Formyltetrahydrofolate + ATP + 4 L-glutamate → 10-formyltetrahydrofolate-[Glu](5) + ADP + 3 H2O + H+ + phosphate  (cytosol)
   Genes: Ochrobactrum_A_rhizosphaerae_MAG_03__testmultiplegenomes.RAST.CDS.3246 and Ochrobactrum_A_rhizosphaerae_MAG_03__testmultiplegenomes.RAST.CDS.3246

11. formyltetrahydrofolate deformylase, EC 3.5.1.10
   10-Formyltetrahydrofolate + H2O → Formate + H+ + 5,6,7,8-Tetrahydrofolate  (cytosol)
   Genes: Ochrobactrum_A_rhizosphaerae_MAG_03__testmultiplegenomes.RAST.CDS.6

12. Methylenetetrahydrofolate Dehydrogenase (NADP), EC 1.5.1.5
   5,10-Methylenetetrahydrofolate + NADP+ ⇌ 5,10-Methenyltetrahydrofolate + NADPH  (cytosol)
   Genes: Ochrobactrum_A_rhizosphaerae_MAG_03__testmultiplegenomes.RAST.CDS.2898

13. dihydropteroate synthase, EC 2.5.1.15
   2-Amino-4-hydroxy-6-hydroxymethyl-7,8-dihydropteridine diphosphate + 4-Aminobenzoate → Dihydropteroate + Diphosphate  (cytosol)
   Genes: Ochrobactrum_A_rhizosphaerae_MAG_03__testmultiplegenomes.RAST.CDS.262 or Ochrobactrum_A_rhizosphaerae_MAG_03__testmultiplegenomes.RAST.CDS.264

14. alkaline phosphatase (Dihydroneopterin), EC 3.1.3.1
   7,8-dihydroneopterin 3-triphosphate(4-) + 3 H2O → Dihydroneopterin + 2 H+ + 3 phosphate  (cytosol)
   Genes: Ochrobactrum_A_rhizosphaerae_MAG_03__testmultiplegenomes.RAST.CDS.2925

15. dihydroneopterin aldolase
   Dihydroneopterin → 2-Amino-4-hydroxy-6-hydroxymethyl-7,8-dihydropteridine + glycolaldehyde  (cytosol)
   Genes: Ochrobactrum_A_rhizosphaerae_MAG_03__testmultiplegenomes.RAST.CDS.263

16. 2-amino-4-hydroxy-6-hydroxymethyldihydropteridine diphosphokinase
   2-Amino-4-hydroxy-6-hydroxymethyl-7,8-dihydropteridine + ATP → 2-Amino-4-hydroxy-6-hydroxymethyl-7,8-dihydropteridine diphosphate + AMP + H+  (cytosol)
   Genes: Ochrobactrum_A_rhizosphaerae_MAG_03__testmultiplegenomes.RAST.CDS.264

17. 5-Formethyltetrahydrofolate Cyclo-Ligase, EC 6.3.3.2
   5-formyltetrahydrofolate(2-) + ATP → ADP + 5,10-Methenyltetrahydrofolate + phosphate  (cytosol)
   Genes: Ochrobactrum_A_rhizosphaerae_MAG_03__testmultiplegenomes.RAST.CDS.974

18. methylenetetrahydrofolate reductase NADPH2
   5-Methyltetrahydrofolate + NADP+ ⇌ 2 H+ + 5,10-Methylenetetrahydrofolate + NADPH  (cytosol)
   Genes: Ochrobactrum_A_rhizosphaerae_MAG_03__testmultiplegenomes.RAST.CDS.3175

19. GTP 7, 8-8, 9-Dihydrolase, EC 3.5.4.16
   GTP + H2O → Formamidopyrimidine nucleoside triphosphate  (cytosol)
   Genes: Ochrobactrum_A_rhizosphaerae_MAG_03__testmultiplegenomes.RAST.CDS.52

20. Formamidopyrimidine Nucleoside Triphosphate 7, 8-8, 9-Dihydrolase, EC 3.5.4.16
   Formamidopyrimidine nucleoside triphosphate + H2O → 2,5-Diaminopyrimidine nucleoside triphosphate + Formate + H+  (cytosol)
   Genes: Ochrobactrum_A_rhizosphaerae_MAG_03__testmultiplegenomes.RAST.CDS.52

21. GTP 7, 8-8, 9-Dihydrolase, EC 3.5.4.16
   2,5-Diaminopyrimidine nucleoside triphosphate → 2,5-Diamino-6-(5-triphosphoryl-3,4-trihydroxy-2-oxopentyl)- amino-4-oxopyrimidine  (cytosol)
   Genes: Ochrobactrum_A_rhizosphaerae_MAG_03__testmultiplegenomes.RAST.CDS.52 or Ochrobactrum_A_rhizosphaerae_MAG_03__testmultiplegenomes.RAST.CDS.2532

22. 2-Amino-4-Hydroxy-6- (Erythro-1, 2, 3-Trihydroxypropyl) Dihydropteridine Triphosphate 7, 8-8, 9-Dihydrolase, EC 3.5.4.16
   7,8-dihydroneopterin 3-triphosphate(4-) + H2O → 2,5-Diamino-6-(5-triphosphoryl-3,4-trihydroxy-2-oxopentyl)- amino-4-oxopyrimidine  (cytosol)
   Genes: Ochrobactrum_A_rhizosphaerae_MAG_03__testmultiplegenomes.RAST.CDS.52

Genes: Ochrobactrum_A_rhizosphaerae_MAG_03__testmultiplegenomes.RAST.CDS.695, Ochrobactrum_A_rhizosphaerae_MAG_03__testmultiplegenomes.RAST.CDS.694, Ochrobactrum_A_rhizosphaerae_MAG_03__testmultiplegenomes.RAST.CDS.2925, Ochrobactrum_A_rhizosphaerae_MAG_03__testmultiplegenomes.RAST.CDS.2362, Ochrobactrum_A_rhizosphaerae_MAG_03__testmultiplegenomes.RAST.CDS.1642, Ochrobactrum_A_rhizosphaerae_MAG_03__testmultiplegenomes.RAST.CDS.2440, Ochrobactrum_A_rhizosphaerae_MAG_03__testmultiplegenomes.RAST.CDS.3246, Ochrobactrum_A_rhizosphaerae_MAG_03__testmultiplegenomes.RAST.CDS.263, Ochrobactrum_A_rhizosphaerae_MAG_03__testmultiplegenomes.RAST.CDS.262, Ochrobactrum_A_rhizosphaerae_MAG_03__testmultiplegenomes.RAST.CDS.264, Ochrobactrum_A_rhizosphaerae_MAG_03__testmultiplegenomes.RAST.CDS.3287, Ochrobactrum_A_rhizosphaerae_MAG_03__testmultiplegenomes.RAST.CDS.974, Ochrobactrum_A_rhizosphaerae_MAG_03__testmultiplegenomes.RAST.CDS.6, Ochrobactrum_A_rhizosphaerae_MAG_03__testmultiplegenomes.RAST.CDS.3175, Ochrobactrum_A_rhizosphaerae_MAG_03__testmultiplegenomes.RAST.CDS.2898, Ochrobactrum_A_rhizosphaerae_MAG_03__testmultiplegenomes.RAST.CDS.2371, Ochrobactrum_A_rhizosphaerae_MAG_03__testmultiplegenomes.RAST.CDS.52, Ochrobactrum_A_rhizosphaerae_MAG_03__testmultiplegenomes.RAST.CDS.2532

Subsystem: Folate metabolism